# Nucleotide metabolism - Campylobacter lari RM16712
KEGG pathway clm01232
Organism: Campylobacter lari RM16712 (Prokaryotes > Bacteria > Campylobacterota > Campylobacter)
The steps and any description are KEGG's general ones. This genome's genes are matched to them by orthology.
Class: Pathway map

[Deoxyribonucleotide biosynthesis, ADP/GDP/CDP/UDP => dATP/dGTP/dCTP/dUTP (module M00053, complete in this genome)]
(1) ADP => dADP. dADP + Thioredoxin disulfide + H2O <=> Thioredoxin + ADP (R02017, EC 1.17.4.1). Catalysed by ribonucleoside-diphosphate reductase alpha chain: nrdA (UPTC16712_0030); ribonucleoside-diphosphate reductase beta chain: nrdB (UPTC16712_1513).
(2) dADP <=> dATP. ATP + dADP <=> ADP + dATP (R01137, EC 2.7.4.6). Catalysed by nucleoside-diphosphate kinase: ndk (UPTC16712_1327).
(3) New starting compound: GDP => dGDP. dGDP + Thioredoxin disulfide + H2O <=> GDP + Thioredoxin (R02019, EC 1.17.4.1). Catalysed by ribonucleoside-diphosphate reductase alpha chain: nrdA; ribonucleoside-diphosphate reductase beta chain: nrdB.
(4) dGDP <=> dGTP. ATP + dGDP <=> ADP + dGTP (R01857, EC 2.7.4.6). Catalysed by nucleoside-diphosphate kinase: ndk.
(5) New starting compound: CDP => dCDP. dCDP + Thioredoxin disulfide + H2O <=> Thioredoxin + CDP (R02024, EC 1.17.4.1). Catalysed by ribonucleoside-diphosphate reductase alpha chain: nrdA; ribonucleoside-diphosphate reductase beta chain: nrdB.
(6) dCDP <=> dCTP. ATP + dCDP <=> ADP + dCTP (R02326, EC 2.7.4.6). Catalysed by nucleoside-diphosphate kinase: ndk.
(7) New starting compound: UDP <=> dUDP. dUDP + Thioredoxin disulfide + H2O <=> Thioredoxin + UDP (R02018, EC 1.17.4.1). Catalysed by ribonucleoside-diphosphate reductase alpha chain: nrdA; ribonucleoside-diphosphate reductase beta chain: nrdB.
(8) dUDP <=> dUTP. ATP + dUDP <=> ADP + dUTP (R02331, EC 2.7.4.6). Catalysed by nucleoside-diphosphate kinase: ndk.

[Guanine ribonucleotide biosynthesis, IMP => GDP,GTP (module M00050, complete in this genome)]
(1) IMP => Xanthosine 5'-phosphate. IMP + NAD+ + H2O <=> Xanthosine 5'-phosphate + NADH + H+ (R01130, EC 1.1.1.205). Catalysed by IMP dehydrogenase: guaB (UPTC16712_1166).
(2) Xanthosine 5'-phosphate => GMP. ATP + Xanthosine 5'-phosphate + Ammonia <=> AMP + Diphosphate + GMP (R01230, EC 6.3.5.2). Catalysed by GMP synthase (glutamine-hydrolysing): guaA (UPTC16712_0508). Alternatively: ATP + Xanthosine 5'-phosphate + L-Glutamine + H2O <=> AMP + Diphosphate + GMP + L-Glutamate (R01231, EC 6.3.5.2). Catalysed by GMP synthase (glutamine-hydrolysing): guaA.
(3) GMP <=> GDP. ATP + GMP <=> ADP + GDP (R00332, EC 2.7.4.8). Catalysed by guanylate kinase: gmk (UPTC16712_1091).
(4) GDP <=> GTP. ATP + GDP <=> ADP + GTP (R00330, EC 2.7.4.6). Catalysed by nucleoside-diphosphate kinase: ndk.

[Pyrimidine ribonucleotide biosynthesis, UMP => UDP/UTP,CDP/CTP (module M00052, complete in this genome)]
(1) UMP <=> UDP. ATP + UMP <=> ADP + UDP (R00158, EC 2.7.4.22). Catalysed by uridylate kinase: pyrH (UPTC16712_0623).
(2) UDP <=> UTP. ATP + UDP <=> ADP + UTP (R00156, EC 2.7.4.6). Catalysed by nucleoside-diphosphate kinase: ndk.
(3) UTP => CTP. ATP + UTP + Ammonia <=> ADP + Orthophosphate + CTP (R00571, EC 6.3.4.2). Catalysed by CTP synthase: pyrG (UPTC16712_0015). Alternatively: ATP + UTP + L-Glutamine + H2O <=> ADP + Orthophosphate + CTP + L-Glutamate (R00573, EC 6.3.4.2). Catalysed by CTP synthase: pyrG.
(4) CTP <=> CDP. ATP + CDP <=> ADP + CTP (R00570, EC 2.7.4.6). Catalysed by nucleoside-diphosphate kinase: ndk.

[Adenine ribonucleotide biosynthesis, IMP => ADP,ATP (module M00049, complete in this genome)]
(1) IMP => N6-(1,2-Dicarboxyethyl)-AMP. GTP + IMP + L-Aspartate <=> GDP + Orthophosphate + N6-(1,2-Dicarboxyethyl)-AMP (R01135, EC 6.3.4.4). Catalysed by adenylosuccinate synthase: purA (UPTC16712_0365).
(2) N6-(1,2-Dicarboxyethyl)-AMP => AMP. N6-(1,2-Dicarboxyethyl)-AMP <=> Fumarate + AMP (R01083, EC 4.3.2.2). Catalysed by adenylosuccinate lyase: purB (UPTC16712_0029).
(3) AMP <=> ADP. ATP + AMP <=> 2 ADP (R00127, EC 2.7.4.3). Catalysed by adenylate kinase: adk (UPTC16712_0656).
(4) ADP <=> ATP. ATP + NDP <=> ADP + Nucleoside triphosphate (R00331, EC 2.7.4.6). Catalysed by nucleoside-diphosphate kinase: ndk.

[Pyrimidine deoxyribonucleotide biosynthesis, UDP => dTTP (module M00938, partly present)]
(1) UDP <=> dUDP. Reaction R02018 (nrdA, nrdB), as in step 7 of module M00053.
(2) dUDP <=> dUTP. Reaction R02331 (ndk), as in step 8 of module M00053.
(3) dUTP => dUMP. Reaction R02100. No gene is listed for this step.
(4) dUMP => dTMP. 5,10-Methylenetetrahydrofolate + dUMP + NADPH + H+ <=> Tetrahydrofolate + dTMP + NADP+ (R06613, EC 2.1.1.148). Catalysed by thymidylate synthase (FAD): thyX (UPTC16712_0014).
(5) dTMP => dTDP. ATP + dTMP <=> ADP + dTDP (R02094, EC 2.7.4.9). Catalysed by dTMP kinase: tmk (UPTC16712_0762).
(6) dTDP <=> dTTP. ATP + dTDP <=> ADP + dTTP (R02093, EC 2.7.4.6). Catalysed by nucleoside-diphosphate kinase: ndk.

[Adenine ribonucleotide degradation, AMP => Urate (module M00958, partly present)]
(1) AMP => IMP. Reaction R00181. No gene is listed for this step.
(2) IMP => Inosine. IMP + H2O <=> Inosine + Orthophosphate (R01126, EC 3.1.3.5). Catalysed by 5'/3'-nucleotidase: surE (UPTC16712_1372).
(3) From the substrate of step 1: AMP => Adenosine. AMP + H2O <=> Adenosine + Orthophosphate (R00183, EC 3.1.3.5). Catalysed by 5'/3'-nucleotidase: surE.
(4) Adenosine => Inosine. Adenosine + H2O <=> Inosine + Ammonia (R01560, EC 3.5.4.4). Catalysed by purine-nucleoside/S-methyl-5'-thioadenosine phosphorylase / adenosine deaminase: UPTC16712_1104.
(5) Inosine <=> Hypoxanthine. Inosine + Orthophosphate <=> Hypoxanthine + alpha-D-Ribose 1-phosphate (R01863, EC 2.4.2.1). Catalysed by purine-nucleoside/S-methyl-5'-thioadenosine phosphorylase / adenosine deaminase: UPTC16712_1104.
(6) Hypoxanthine => Xanthine. Reaction R01768 or R01769. No gene is listed for this step.
(7) Xanthine => Urate. Reaction R02103 or R02107. No gene is listed for this step.

[Guanine ribonucleotide degradation, GMP => Urate (module M00959, partly present)]
(1) GMP => Guanosine. GMP + H2O <=> Guanosine + Orthophosphate (R01227, EC 3.1.3.5). Catalysed by 5'/3'-nucleotidase: surE.
(2) Guanosine <=> Guanine. Guanosine + Orthophosphate <=> Guanine + alpha-D-Ribose 1-phosphate (R02147, EC 2.4.2.1). Catalysed by purine-nucleoside/S-methyl-5'-thioadenosine phosphorylase / adenosine deaminase: UPTC16712_1104.
(3) Guanine => Xanthine. Reaction R01676. No gene is listed for this step.
(4) Xanthine => Urate. Reaction R02103 or R02107. No gene is listed for this step.

[Further reactions]
* Adenine <=> AMP. AMP + Diphosphate <=> Adenine + 5-Phospho-alpha-D-ribose 1-diphosphate (R00190, EC 2.4.2.7). Catalysed by adenine phosphoribosyltransferase: apt (UPTC16712_0693).
* dGMP => Deoxyguanosine. dGMP + H2O <=> Deoxyguanosine + Orthophosphate (R01968, EC 3.1.3.5). Catalysed by 5'/3'-nucleotidase: surE.
* Guanine => GMP. GMP + Diphosphate <=> Guanine + 5-Phospho-alpha-D-ribose 1-diphosphate (R01229, EC 2.4.2.22). Catalysed by xanthine phosphoribosyltransferase: UPTC16712_0431.
* dGMP <=> dGDP. ATP + dGMP <=> ADP + dGDP (R02090, EC 2.7.4.8). Catalysed by guanylate kinase: gmk.
* UMP => Uridine. UMP + H2O <=> Uridine + Orthophosphate (R00963, EC 3.1.3.5). Catalysed by 5'/3'-nucleotidase: surE.
* CMP => Cytidine. CMP + H2O <=> Cytidine + Orthophosphate (R00511, EC 3.1.3.5). Catalysed by 5'/3'-nucleotidase: surE.
* dUMP => dUDP. ATP + dUMP <=> ADP + dUDP (R02098, EC 2.7.4.9). Catalysed by dTMP kinase: tmk.
* dUMP => Deoxyuridine. dUMP + H2O <=> Deoxyuridine + Orthophosphate (R02102, EC 3.1.3.5). Catalysed by 5'/3'-nucleotidase: surE.
* dCMP => Deoxycytidine. dCMP + H2O <=> Deoxycytidine + Orthophosphate (R01664, EC 3.1.3.5). Catalysed by 5'/3'-nucleotidase: surE.
* dCTP => dUTP. dCTP + H2O <=> dUTP + Ammonia (R02325, EC 3.5.4.13). Catalysed by dCTP deaminase: dcd (UPTC16712_1299).
* dTMP => Thymidine. dTMP + H2O <=> Thymidine + Orthophosphate (R01569, EC 3.1.3.5). Catalysed by 5'/3'-nucleotidase: surE.
* dTTP => dTMP. dTTP + H2O <=> dTMP + Diphosphate (R11323, EC 3.6.1.-). Catalysed by nucleoside triphosphate pyrophosphatase: maf (UPTC16712_1073).
* Adenosine <=> Adenine. Adenosine + Orthophosphate <=> Adenine + alpha-D-Ribose 1-phosphate (R01561, EC 2.4.2.1). Catalysed by purine-nucleoside/S-methyl-5'-thioadenosine phosphorylase / adenosine deaminase: UPTC16712_1104.
* Xanthine => Xanthosine 5'-phosphate. Xanthosine 5'-phosphate + Diphosphate <=> Xanthine + 5-Phospho-alpha-D-ribose 1-diphosphate (R02142, EC 2.4.2.22). Catalysed by xanthine phosphoribosyltransferase: UPTC16712_0431.
* Xanthosine 5'-phosphate => Xanthosine. Xanthosine 5'-phosphate + H2O <=> Xanthosine + Orthophosphate (R02719, EC 3.1.3.5). Catalysed by 5'/3'-nucleotidase: surE.
* ATP => dATP. ATP + Formate <=> dATP + CO2 + H2O (R11634, EC 1.1.98.6). Catalysed by ribonucleoside-triphosphate reductase (formate): nrdD (UPTC16712_0059).
* GTP => dGTP. GTP + Formate <=> dGTP + CO2 + H2O (R11633, EC 1.1.98.6). Catalysed by ribonucleoside-triphosphate reductase (formate): nrdD.
* UTP => UMP. UTP + H2O <=> UMP + Diphosphate (R00662, EC 3.6.1.-). Catalysed by nucleoside triphosphate pyrophosphatase: maf.
* UTP => dUTP. UTP + Formate <=> dUTP + CO2 + H2O (R11635, EC 1.1.98.6). Catalysed by ribonucleoside-triphosphate reductase (formate): nrdD.
* CTP => CMP. CTP + H2O <=> CMP + Diphosphate (R00515, EC 3.6.1.-). Catalysed by nucleoside triphosphate pyrophosphatase: maf.
* CTP => dCTP. CTP + Formate <=> dCTP + CO2 + H2O (R11636, EC 1.1.98.6). Catalysed by ribonucleoside-triphosphate reductase (formate): nrdD.
* XTP => Xanthosine 5'-phosphate. XTP + H2O <=> Xanthosine 5'-phosphate + Diphosphate (R02720, EC 3.6.1.66). Catalysed by XTP/dITP diphosphohydrolase: UPTC16712_1279.
* dIDP <=> dITP. ATP + dIDP <=> ADP + dITP (R03530, EC 2.7.4.6). Catalysed by nucleoside-diphosphate kinase: ndk.
* dITP => 2'-Deoxyinosine 5'-phosphate. dITP + H2O <=> 2'-Deoxyinosine 5'-phosphate + Diphosphate (R03531, EC 3.6.1.66). Catalysed by XTP/dITP diphosphohydrolase: UPTC16712_1279.
* 2'-Deoxyinosine 5'-phosphate => Deoxyinosine. 2'-Deoxyinosine 5'-phosphate + H2O <=> Deoxyinosine + Orthophosphate (R12958, EC 3.1.3.5). Catalysed by 5'/3'-nucleotidase: surE.
* IDP <=> ITP. ATP + IDP <=> ADP + ITP (R00722, EC 2.7.4.6). Catalysed by nucleoside-diphosphate kinase: ndk.
* dAMP <=> dADP. ATP + dAMP <=> ADP + dADP (R01547, EC 2.7.4.3). Catalysed by adenylate kinase: adk.
* dAMP => Deoxyadenosine. dAMP + H2O <=> Deoxyadenosine + Orthophosphate (R02088, EC 3.1.3.5). Catalysed by 5'/3'-nucleotidase: surE.

[Modules complete in this genome]
* Adenine ribonucleotide biosynthesis, IMP => ADP,ATP (M00049)
* Guanine ribonucleotide biosynthesis, IMP => GDP,GTP (M00050)
* Pyrimidine ribonucleotide biosynthesis, UMP => UDP/UTP,CDP/CTP (M00052)
* Deoxyribonucleotide biosynthesis, ADP/GDP/CDP/UDP => dATP/dGTP/dCTP/dUTP (M00053)
